Oleispira_sp_MAG_02_testmultiplegenomes (TheMEMOLab/SalmonMicrobialGenomeAtlas_SMGA): Glyoxylate and dicarboxylate metabolism
Organism: an organism or community that the file does not name
5 reactions and 9 genes.

reaction | equation | compartment | EC | gene rule | PMID
glu-L[c]:ferredoxin oxidoreductase (transaminating) | Oxidized ferredoxin + 2 L-glutamate <=> 2-Oxoglutarate + Reduced ferredoxin + L-glutamine | cytosol | - | Oleispira_sp._MAG_02__testmultiplegenomes.RAST.CDS.1447 | -
Glyoxylate synthase, reversible | Coenzyme A + proton + L-malate <=> Acetyl-CoA + glyoxylate + Water | cytosol | - | Oleispira_sp._MAG_02__testmultiplegenomes.RAST.CDS.1620 | -
Glyoxylate Oxidase | glyoxylate + Water + Nicotinamide adenine dinucleotide => 2 proton + Nicotinamide adenine dinucleotide - reduced + oxalate(2-) | cytosol | - | Oleispira_sp._MAG_02__testmultiplegenomes.RAST.CDS.966 or Oleispira_sp._MAG_02__testmultiplegenomes.RAST.CDS.1104 | -
hydroxypyruvate isomerase | 3-hydroxypyruvate <=> 2-Hydroxy-3-oxopropanoate | cytosol | 5.3.1.22 | Oleispira_sp._MAG_02__testmultiplegenomes.RAST.CDS.73 or Oleispira_sp._MAG_02__testmultiplegenomes.RAST.CDS.2548 | -
Phosphoglycolate Phosphatase | 2-phosphonatoglycolate(3-) + Water => glycolate + hydrogenphosphate | cytosol | 3.1.3.18 | Oleispira_sp._MAG_02__testmultiplegenomes.RAST.CDS.168 or Oleispira_sp._MAG_02__testmultiplegenomes.RAST.CDS.129 or Oleispira_sp._MAG_02__testmultiplegenomes.RAST.CDS.129 or Oleispira_sp._MAG_02__testmultiplegenomes.RAST.CDS.425 | -